553199.9 (emmamglass/Bacterial_Pathogens_GENRE_Database): Aminoacyl-tRNA biosynthesis
Organism: Cutibacterium acnes SK137
20 reactions and 31 genes.
The model file names no subsystems; reactions are grouped by the subsystem or pathway that their identifiers have in BiGG, VMH, KEGG or MetaCyc, so a group may be only a fragment of its pathway.
Identifiers like pak:HMPREF0675_4230 are KEGG genes, often of other species, which seem to stand in for this genome's matching genes.

1. Histidyl-tRNA synthetase (rxn30394_c), EC 6.1.1.21
   L-Histidine + tRNA(His) + ATP <=> L-Histidyl-tRNA(His) + PPi + AMP + H+  (cytosol)
   Genes: pak:HMPREF0675_4230

2. L-Methionine:tRNAMet ligase (AMP-forming) (rxn30165_c), EC 6.1.1.10
   L-Methionine + tRNA(Met) + ATP <=> L-Methionyl-tRNA + PPi + AMP + H+  (cytosol)
   Genes: pak:HMPREF0675_4781

3. Alanine---Trna Ligase (rxn34556_c), EC 6.1.1.7
   tRNA(Ala) + ATP + L-Alanine <=> L-Alanyl-tRNA + PPi + AMP + H+  (cytosol)
   Genes: pak:HMPREF0675_4239

4. L-Lysine:tRNALys ligase (AMP-forming) (rxn30164_c), EC 6.1.1.6
   tRNA(Lys) + ATP + L-Lysine <=> L-Lysyl-tRNA + PPi + AMP  (cytosol)
   Genes: sng:SNE_A16900 or pac:PPA1621 or pac:PPA0181

5. L-Tryptophan -tRNA(Trp) ligase (AMP-forming) (rxn30443_c), EC 6.1.1.2
   tRNA(Trp) + ATP + L-Tryptophan <=> L-Tryptophanyl-tRNA(Trp) + PPi + AMP + H+  (cytosol)
   Genes: mtuh:I917_23420 or pak:HMPREF0675_4366

6. L-Cysteine:tRNA(Cys) ligase (AMP-forming) (rxn06435_c), EC 6.1.1.16
   tRNA(Cys) + ATP + L-Cysteine <=> L-Cysteinyl-tRNA(Cys) + PPi + AMP + H+  (cytosol)
   Genes: pak:HMPREF0675_3419

7. Isoleucyl-tRNA synthetase (rxn30401_c), EC 6.1.1.5
   L-Isoleucine + tRNA(Ile) + ATP <=> L-Isoleucyl-tRNA(Ile) + PPi + AMP + H+  (cytosol)
   Genes: gxl:H845_2502 or pak:HMPREF0675_3261

8. L-Valine:tRNAVal ligase (AMP-forming) (rxn35534_c), EC 6.1.1.9
   L-Valine + tRNA(Val) + ATP <=> L-Valyl-tRNA(Val) + PPi + AMP + H+  (cytosol)
   Genes: pak:HMPREF0675_4635

9. Glycine:tRNA(Gly) ligase (AMP-forming) (rxn35213_c), EC 6.1.1.14
   ATP + Glycine + tRNA(Gly) <=> PPi + AMP + H+ + Glycyl-tRNA(Gly)  (cytosol)
   Genes: pak:HMPREF0675_4005

10. Aspartyl-tRNA synthetase (rxn30161_c), EC 6.1.1.12, 6.1.1.23
   tRNA(Asp) + ATP + L-Aspartate <=> L-Aspartyl-tRNA(Asp) + PPi + AMP + H+  (cytosol)
   Genes: sna:Snas_2521 or pak:HMPREF0675_4236

11. L-Leucine:tRNA(Leu) ligase (AMP-forming) (rxn30168_c), EC 6.1.1.4
   L-Leucine + tRNA(Leu) + ATP <=> L-Leucyl-tRNA + PPi + AMP + H+  (cytosol)
   Genes: pak:HMPREF0675_3951

12. L-Phenylalanine:tRNA(Ala) ligase (AMP-forming) (rxn30163_c), EC 6.1.1.20
   tRNA(Phe) + ATP + L-Phenylalanine <=> L-Phenylalanyl-tRNA(Phe) + PPi + AMP + H+  (cytosol)
   Genes: pac:PPA1409 or pak:HMPREF0675_4462 or kit:CFP65_1165

13. L-Serine:tRNA(Ser) ligase (AMP-forming) (rxn06446_c), EC 6.1.1.11
   tRNA(Ser) + ATP + L-Serine <=> L-Seryl-tRNA(Ser) + PPi + AMP + 2 H+  (cytosol)
   Genes: pac:PPA2219

14. L-Proline:tRNA(Pro) ligase (AMP-forming) (rxn06445_c), EC 6.1.1.15
   tRNA(Pro) + ATP + L-Proline <=> L-Prolyl-tRNA(Pro) + PPi + AMP + 2 H+  (cytosol)
   Genes: arh:AHiyo8_14170 or pac:PPA1499

15. L-Tyrosine:tRNA(Tyr) ligase (AMP-forming) (rxn30167_c), EC 6.1.1.1
   tRNA(Tyr) + ATP + L-Tyrosine <=> L-Tyrosyl-tRNA(Tyr) + PPi + AMP + H+  (cytosol)
   Genes: pak:HMPREF0675_4458 or mbc:MYB_02065

16. L-Threonine:tRNA(Thr) ligase (AMP-forming) (rxn30166_c), EC 6.1.1.3
   tRNA(Thr) + ATP + L-Threonine <=> L-Threonyl-tRNA(Thr) + PPi + AMP + 2 H+  (cytosol)
   Genes: pac:PPA1076

17. Arginyl-tRNA synthetase (rxn30352_c), EC 6.1.1.19
   tRNA(Arg) + ATP + L-Arginine <=> L-Arginyl-tRNA + PPi + AMP + H+  (cytosol)
   Genes: pak:HMPREF0675_5188

18. Glu-Trna(Gln):L-Glutamine Amido-Ligase(Adp-Forming) (rxn10534_c), EC 6.3.5.7
   Glu-tRNA(Gln) + H2O + ATP + L-Glutamine <=> Gln-tRNA(Gln) + ADP + Phosphate + L-Glutamate + H+  (cytosol)
   Genes: pak:HMPREF0675_4184 or era:ERE_19120 or pak:HMPREF0675_4185 or pac:PPA1124

19. Asp-tRNA(Asn):L-glutamine amido-ligase (ADP-forming) (rxn11595_c), EC 6.3.5.6
   Asn-tRNA(Asn) + ADP + Phosphate + L-Glutamate + 2 H+ <=> Asp-tRNA(Asn) + H2O + ATP + L-Glutamine  (cytosol)
   Genes: pak:HMPREF0675_4184 or era:ERE_19120 or pak:HMPREF0675_4185 or pac:PPA1124

20. L-Glutamine:tRNA(Gln) ligase (AMP-forming) (rxn06437_c), EC 6.1.1.18
   tRNA(Gln) + ATP + L-Glutamine <=> Gln-tRNA(Gln) + PPi + AMP + H+  (cytosol)
   Genes: pac:PPA1870

Genes: pak:HMPREF0675_4184, era:ERE_19120, pak:HMPREF0675_4185, pac:PPA1124, pac:PPA1870, pak:HMPREF0675_4230, pak:HMPREF0675_4781, pak:HMPREF0675_4239, sng:SNE_A16900, pac:PPA1621, pac:PPA0181, mtuh:I917_23420, pak:HMPREF0675_4366, pak:HMPREF0675_3419, gxl:H845_2502, pak:HMPREF0675_3261, pak:HMPREF0675_4635, pak:HMPREF0675_4005, sna:Snas_2521, pak:HMPREF0675_4236, pak:HMPREF0675_3951, pac:PPA1409, pak:HMPREF0675_4462, kit:CFP65_1165, pac:PPA2219, arh:AHiyo8_14170, pac:PPA1499, pak:HMPREF0675_4458, mbc:MYB_02065, pac:PPA1076, pak:HMPREF0675_5188